SRR9274703.asm1 (Gibbons-Lab/2021_microbiome_course_data): TCA cycle
Organism: an organism or community that the file does not name
4 reactions and 7 genes.
The model file names no subsystems; reactions are grouped by the subsystem or pathway that their identifiers have in BiGG, VMH, KEGG or MetaCyc, so a group may be only a fragment of its pathway.

1. FRD5, EC 1.3.99.1
   Fumarate + Menaquinol 6 => Menaquinone 6 + Succinate  (cytosol)

2. 2-oxoglutarate synthase (rev), EC 1.2.7.3
   2-Oxoglutarate + CoA + Oxidized ferredoxin => H+ + CO2 + Reduced ferredoxin + Succinyl-CoA  (cytosol)
   Genes: k141_145_48 and k141_145_49

3. Pyruvate carboxylase, EC 6.4.1.1
   ATP + Bicarbonate + Pyruvate => ADP + H+ + Oxaloacetate + Phosphate  (cytosol)
   Genes: k141_130_35 or k141_130_36 or k141_5_15

4. Pyruvate dehydrogenase (dihydrolipoamide dehydrogenase) reversible, EC 1.8.1.4
   Dihydrolipoamide + NAD+ => H+ + Lipoamide + NADH  (cytosol)
   Genes: k141_130_13 or k141_60_81